Riboflavin metabolism in Methanosarcina acetivorans C2A
Subsystem of iST807 (jplfaria/play), a genome-scale metabolic model of Methanosarcina acetivorans C2A. It holds 3 reactions and 2 genes.
The model file names no subsystems; reactions are grouped by the subsystem or pathway that their identifiers have in BiGG, VMH, KEGG or MetaCyc, so a group may be only a fragment of its pathway.

- h2o + fmn => ribflv + pi in the cytoplasm. ACP1(FMN) (EC 3.1.3.102, 3.1.3.2), encoded by MA_RS13795 [MA2649].
- 25dhpp + h + nadph => nadp + 25dthpp in the cytoplasm. 2 5 diamino 6 ribosylamino 4 3H  pyrimidinone 5  phosphate reductase  nadph, encoded by MA_RS21355 [MA4092].
- h + 25dthpp + h2o => nh4 + 5aprbu in the cytoplasm. 2 5 diamino 6 ribitylamino 4 3H  pyrimidinone 5  phosphate deaminase, no gene assigned.

Genes: MA_RS13795, MA_RS21355